KBase model GCF_000008565.1: Sulfur metabolism
Organism: Deinococcus radiodurans R1 = ATCC 13939 = DSM 20539
3 reactions and 2 genes.
The model file names no subsystems; reactions are grouped by the subsystem or pathway that their identifiers have in BiGG, VMH, KEGG or MetaCyc, so a group may be only a fragment of its pathway.

1. AMP,sulfite:thioredoxin-disulfide oxidoreductase(adenosine-5'-phosphosulfate-forming) (rxn05256_c0), EC 1.8.4.10
   APS + trdrd → AMP + H+ + Sulfite + trdox  (cytosol)
   Genes: DR_A0015

2. hydrogen-sulfide:NADP+ oxidoreductase (rxn00623_c0), EC 1.8.1.2, 1.8.2.2
   3 H2O + 3 NADP + H2S ⇌ 3 NADPH + 3 H+ + Sulfite  (cytosol)
   Genes: DR_1770

3. adenosine 3',5'-bisphosphate,sulfite:oxidized-thioredoxin oxidoreductase (3'-phosphoadenosine-5'-phosphosulfate -forming) (rxn05239_c0), EC 1.8.4.8
   3-phosphoadenylylsulfate + trdrd → Adenosine 3-5-bisphosphate + H+ + Sulfite + trdox  (cytosol)
   Genes: DR_A0015